GCA_000012845.1 (dienerlab/2026_strain_course): Calvin-Benson-Bassham cycle
Organism: an organism or community that the file does not name
24 reactions and 8 genes.

1. D-Fructose-1,6-bisphosphate 1-phosphohydrolase, EC 3.1.3.11
   H2O + D-fructose-1,6-bisphosphate → Phosphate + D-fructose-6-phosphate  (cytosol)
   Genes: CP000140_1_3710

2. D-Fructose 6-phosphate:D-glyceraldehyde-3-phosphate glycolaldehyde transferase, EC 2.2.1.1
   D-fructose-6-phosphate + Glyceraldehyde3-phosphate ⇌ D-Xylulose5-phosphate + D-Erythrose4-phosphate  (cytosol)
   Genes: CP000140_1_1700

3. D-Ribulose-5-phosphate 3-epimerase, EC 5.1.3.1
   D-Ribulose5-phosphate ⇌ D-Xylulose5-phosphate  (cytosol)
   Genes: CP000140_1_1729

4. Sedoheptulose-7-phosphate:D-glyceraldehyde-3-phosphate glycolaldehyde transferase, EC 2.2.1.1
   Glyceraldehyde3-phosphate + Sedoheptulose7-phosphate ⇌ ribose-5-phosphate + D-Xylulose5-phosphate  (cytosol)
   Genes: CP000140_1_1700

5. D-ribose-5-phosphate aldose-ketose-isomerase, EC 5.3.1.6
   ribose-5-phosphate ⇌ D-Ribulose5-phosphate  (cytosol)

6. D-ribose-5-phosphate aldose-ketose-isomerase, EC 5.3.1.6
   alpha-D-Ribose 5-phosphate ⇌ D-Ribulose5-phosphate  (cytosol)

7. sedoheptulose-7-phosphate:D-glyceraldehyde-3-phosphate glycolaldehydetransferase, EC 2.2.1.1
   ribose-5-phosphate + Aminofructose 6-phosphate ⇌ Sedoheptulose7-phosphate + Iminoerythrose 4-phosphate  (cytosol)
   Genes: CP000140_1_1700

8. D-Sedoheptulose-7-phosphate:thiamin diphosphate glycolaldehydetransferase, EC 2.2.1.1
   TPP + Sedoheptulose7-phosphate ⇌ ribose-5-phosphate + 2-(1,2-Dihydroxyethyl)-TPP  (cytosol)
   Genes: CP000140_1_1700

9. D-xylulose-5-phosphate:thiamin diphosphate glycolaldehydetransferase, EC 2.2.1.1
   TPP + D-Xylulose5-phosphate ⇌ Glyceraldehyde3-phosphate + 2-(1,2-Dihydroxyethyl)-TPP  (cytosol)
   Genes: CP000140_1_1700

10. D-glyceraldehyde-3-phosphate aldose-ketose-isomerase, EC 5.3.1.1
   Glyceraldehyde3-phosphate ⇌ Glycerone-phosphate  (cytosol)
   Genes: CP000140_1_2724

11. D-fructose-1,6-bisphosphate D-glyceraldehyde-3-phosphate-lyase (glycerone-phosphate-forming), EC 4.1.2.13
   D-fructose-1,6-bisphosphate ⇌ Glycerone-phosphate + Glyceraldehyde3-phosphate  (cytosol)
   Genes: CP000140_1_1503 or CP000140_1_1972

12. Sedoheptulose 1,7-bisphosphate D-glyceraldehyde-3-phosphate-lyase, EC 4.1.2.13
   Sedoheptulose 1,7-bisphosphate ⇌ Glycerone-phosphate + D-Erythrose4-phosphate  (cytosol)
   Genes: CP000140_1_1503 or CP000140_1_1972

13. D-Fructose 1-phosphate D-glyceraldehyde-3-phosphate-lyase, EC 4.1.2.13
   D-fructose-1-phosphate ⇌ Glycerone-phosphate + D-Glyceraldehyde  (cytosol)
   Genes: CP000140_1_1503 or CP000140_1_1972

14. beta-D-fructose-1,6-bisphosphate D-glyceraldehyde-3-phosphate-lyase (glycerone-phosphate-forming), EC 4.1.2.13
   1,6-di-O-phosphonato-beta-D-fructofuranose ⇌ Glycerone-phosphate + Glyceraldehyde3-phosphate  (cytosol)
   Genes: CP000140_1_1503 or CP000140_1_1972

15. D-Glyceraldehyde-3-phosphate:NAD+ oxidoreductase(phosphorylating), EC 1.2.1.12
   Phosphate + NAD + Glyceraldehyde3-phosphate ⇌ H+ + NADH + 1,3-Bisphospho-D-glycerate  (cytosol)
   Genes: CP000140_1_289

16. D-Glyceraldehyde-3-phosphate:NADP+ oxidoreductase(phosphorylating), EC 1.2.1.13
   H+ + NADPH + 1,3-Bisphospho-D-glycerate → Phosphate + NADP + Glyceraldehyde3-phosphate  (cytosol)
   Genes: CP000140_1_289

17. Sedoheptulose-7-phosphate:D-glyceraldehyde-3-phosphate glycolaldehyde transferase, EC 2.2.1.1
   Glyceraldehyde3-phosphate + Sedoheptulose7-phosphate ⇌ D-Xylulose5-phosphate + alpha-D-Ribose 5-phosphate  (cytosol)
   Genes: CP000140_1_1700

18. beta-D-Fructose 6-phosphate:D-glyceraldehyde-3-phosphate glycolaldehyde transferase, EC 2.2.1.1
   Glyceraldehyde3-phosphate + 6-O-phosphonato-beta-D-fructofuranose ⇌ D-Xylulose5-phosphate + D-Erythrose4-phosphate  (cytosol)
   Genes: CP000140_1_1700

19. sedoheptulose-7-phosphate:D-glyceraldehyde-3-phosphate glycolaldehydetransferase, EC 2.2.1.1
   Aminofructose 6-phosphate + alpha-D-Ribose 5-phosphate ⇌ Sedoheptulose7-phosphate + Iminoerythrose 4-phosphate  (cytosol)
   Genes: CP000140_1_1700

20. D-Sedoheptulose-7-phosphate:thiamin diphosphate glycolaldehydetransferase, EC 2.2.1.1
   TPP + Sedoheptulose7-phosphate ⇌ 2-(1,2-Dihydroxyethyl)-TPP + alpha-D-Ribose 5-phosphate  (cytosol)
   Genes: CP000140_1_1700

21. ATP:3-phospho-D-glycerate 1-phosphotransferase, EC 2.7.2.3
   ATP + 3-Phosphoglycerate ⇌ ADP + 1,3-Bisphospho-D-glycerate  (cytosol)
   Genes: CP000140_1_671

22. beta-D-Fructose 1,6-bisphosphate 1-phosphohydrolase, EC 3.1.3.11
   H2O + 1,6-di-O-phosphonato-beta-D-fructofuranose → Phosphate + 6-O-phosphonato-beta-D-fructofuranose  (cytosol)
   Genes: CP000140_1_3710

23. Fructose-bisphosphatase, EC 3.1.3.11
   H2O + 1,6-di-O-phosphonato-beta-D-fructofuranose → Phosphate + D-fructose-6-phosphate  (cytosol)
   Genes: CP000140_1_3710

24. Ribulose Phosphate 3 Epimerase, EC 5.1.3.1
   L-ribulose-5-phosphate ⇌ L-Xylulose 5-phosphate  (cytosol)
   Genes: CP000140_1_1729

Genes: CP000140_1_3710, CP000140_1_2724, CP000140_1_289, CP000140_1_1700, CP000140_1_1503, CP000140_1_1972, CP000140_1_671, CP000140_1_1729